One subsystem of Path2Models BMID000000140356, a genome-scale metabolic model of Azospirillum lipoferum (strain 4B): 34 reactions and 119 genes.
The model assigns no subsystems; reactions are grouped by the KEGG pathway of their KEGG reaction, so a group may be only a fragment of its pathway. Arrows are two-way because the pipeline did not curate directions.

1. Succinate:CoA ligase (ADP-forming), EC 6.2.1.4, 6.2.1.5
   ADP + phosphate + succinyl-CoA(5-) ⇌ CoA + succinate(2-) + ATP  (intracellular)
   Genes: AZOLI_0205 or AZOLI_0206 or AZOLI_p10320
   KEGG R00405

2. Succinate:(acceptor) oxidoreductase, EC 1.3.5.1, 1.3.99.1
   H(+) + succinate(2-) + FAD ⇌ H(+) + FADH2 + fumarate(2-)  (intracellular)
   Genes: AZOLI_2811 or AZOLI_2812 or AZOLI_2813 or AZOLI_2814 or AZOLI_p10238
   KEGG R00408

3. (S)-malate hydro-lyase (fumarate-forming), EC 4.2.1.2
   H2O + fumarate(2-) ⇌ (S)-malate  (intracellular)
   Genes: AZOLI_1439 or AZOLI_p10015 or MetaCyc_GJAA_2972_MONOMER or MetaCyc_GJAA_1343_MONOMER
   KEGG R01082

4. (S)-malate:NAD+ oxidoreductase, EC 1.1.1.299, 1.1.1.37, 1.1.1.38
   H(+) + NADH(2-) + oxaloacetate ⇌ NAD(+) + (S)-malate  (intracellular)
   Genes: AZOLI_0207
   KEGG R00342

5. succinyl-CoA:malate CoA-transferase, EC 2.8.3.-
   succinyl-CoA(5-) + (S)-malate ⇌ (S)-malyl-CoA + succinate(2-)  (intracellular)
   Genes: AZOLI_0205 or AZOLI_0206 or AZOLI_p10320
   KEGG R00406

6. (S)-3-Hydroxybutanoyl-CoA:NAD+ oxidoreductase, EC 1.1.1.157, 1.1.1.211, 1.1.1.35
   H(+) + NADH(2-) + acetoacetyl-CoA(4-) ⇌ (S)-3-hydroxybutanoyl-CoA(4-) + NAD(+)  (intracellular)
   Genes: AZOLI_p10514 or AZOLI_p30356 or AZOLI_p30575 or AZOLI_p40260 or AZOLI_p50063 or AZOLI_p50301
   KEGG R01975

7. (S)-3-Hydroxybutanoyl-CoA hydro-lyase, EC 4.2.1.-, 4.2.1.116, 4.2.1.17, 4.2.1.55
   H2O + crotonoyl-CoA(4-) ⇌ (S)-3-hydroxybutanoyl-CoA(4-)  (intracellular)
   Genes: AZOLI_1115 or AZOLI_3178 or MetaCyc_GJAA_5054_MONOMER or MetaCyc_GJAA_2983_MONOMER or MetaCyc_GJAA_3495_MONOMER or MetaCyc_GJAA_3548_MONOMER or MetaCyc_GJAA_1036_MONOMER or MetaCyc_GJAA_1678_MONOMER or MetaCyc_GJAA_1683_MONOMER or MetaCyc_GJAA_2553_MONOMER
   KEGG R03026

8. 5-methyltetrahydrofolate:NAD+ oxidoreductase, EC 1.5.1.20
   H(+) + NADH(2-) + (6R)-5,10-methylenetetrahydrofolate ⇌ 5-methyltetrahydrofolate(2-) + NAD(+)  (intracellular)
   Genes: AZOLI_0755 or MetaCyc_GJAA_702_MONOMER
   KEGG R07168

9. isocitrate hydro-lyase (cis-aconitate-forming), EC 4.2.1.3
   H2O + cis-aconitate(3-) ⇌ isocitrate(3-)  (intracellular)
   Genes: AZOLI_2533 or AZOLI_p30282
   KEGG R01900

10. Isocitrate:NADP+ oxidoreductase (decarboxylating), EC 1.1.1.42
   CO(2) + 2-oxoglutarate + NADPH ⇌ NADP(+) + isocitrate(3-)  (intracellular)
   Genes: AZOLI_1681 or AZOLI_1690
   KEGG R00267

11. 3-oxopropanoate:NADP+ oxidoreductase (CoA-malonylating), EC 1.2.1.-, 1.2.1.18, 1.2.1.75
   H(+) + malonyl-CoA(5-) + NADPH ⇌ CoA + 3-oxopropanoate + NADP(+)  (intracellular)
   Genes: AZOLI_p10852 or AZOLI_p40073
   KEGG R00740

12. 5,10-methylenetetrahydrofolate:NADP+ oxidoreductase, EC 1.5.1.5
   (6R)-5,10-methylenetetrahydrofolate + NADP(+) ⇌ (6R)-5,10-methenyltetrahydrofolate + NADPH  (intracellular)
   Genes: AZOLI_2920 or MetaCyc_GJAA_2712_MONOMER
   KEGG R01220

13. 5,10-Methenyltetrahydrofolate 5-hydrolase (decyclizing), EC 3.5.4.9, 6.3.4.3
   H2O + (6R)-5,10-methenyltetrahydrofolate ⇌ H(+) + 10-formyltetrahydrofolate(2-)  (intracellular)
   Genes: AZOLI_2920 or MetaCyc_GJAA_2712_MONOMER
   KEGG R01655

14. Formate:tetrahydrofolate ligase (ADP-forming), EC 3.5.4.9, 6.3.4.3
   ATP + formate + (6S)-5,6,7,8-tetrahydrofolate ⇌ 10-formyltetrahydrofolate(2-) + ADP + phosphate  (intracellular)
   Genes: AZOLI_1190 or AZOLI_2745 or AZOLI_p30165
   KEGG R00943

15. formate:NADP+ oxidoreductase, EC 1.2.1.2, 1.2.1.43
   formate + NADP(+) ⇌ CO(2) + NADPH  (intracellular)
   Genes: AZOLI_0634 or AZOLI_0635 or AZOLI_0637 or AZOLI_p10068 or AZOLI_p10069 or AZOLI_p10070 or AZOLI_p10072 or AZOLI_p10713 or AZOLI_p30033 or AZOLI_p40297 or AZOLI_p40298 or AZOLI_p40299 or MetaCyc_GJAA_5359_MONOMER or MetaCyc_GJAA_5361_MONOMER or MetaCyc_GJAA_3019_MONOMER or MetaCyc_GJAA_3020_MONOMER or MetaCyc_GJAA_3021_MONOMER or MetaCyc_GJAA_3023_MONOMER or MetaCyc_GJAA_593_MONOMER or MetaCyc_GJAA_596_MONOMER
   KEGG R00134

16. phosphate:oxaloacetate carboxy-lyase (adding phosphate;phosphoenolpyruvate-forming), EC 4.1.1.31
   H(+) + oxaloacetate + phosphate ⇌ CO(2) + H2O + phosphoenolpyruvate  (intracellular)
   Genes: AZOLI_p50101 or AZOLI_2969
   KEGG R00345

17. pyruvate:ferredoxin 2-oxidoreductase (CoA-acetylating), EC 1.2.7.-, 1.2.7.1
   H(+) + CO(2) + reduced ferredoxin + acetyl-CoA(4-) ⇌ CoA + oxidized ferredoxin + pyruvate  (intracellular)
   Genes: AZOLI_0734 or AZOLI_0735 or AZOLI_0736 or AZOLI_1329 or AZOLI_1330 or AZOLI_1331 or AZOLI_1333 or AZOLI_2619 or AZOLI_p10011 or AZOLI_p10579 or AZOLI_p30290 or AZOLI_p30577 or AZOLI_p30578 or AZOLI_p60039 or AZOLI_p60040 or AZOLI_p30297 or MetaCyc_GJAA_4797_MONOMER
   KEGG R01196

18. 2-oxoglutarate:ferredoxin oxidoreductase (decarboxylating), EC 1.2.7.3
   2 H(+) + CO(2) + 2 reduced ferredoxin + succinyl-CoA(5-) ⇌ CoA + 2 oxidized ferredoxin + 2-oxoglutarate  (intracellular)
   Genes: AZOLI_0203 or AZOLI_0204 or AZOLI_1333 or AZOLI_2619
   KEGG R01197

19. ATP:pyruvate,phosphate phosphotransferase, EC 2.7.9.1
   pyruvate + ATP + phosphate ⇌ H(+) + diphosphate(3-) + AMP + phosphoenolpyruvate  (intracellular)
   Genes: AZOLI_0181 or MetaCyc_GJAA_168_MONOMER
   KEGG R00206

20. ATP:pyruvate,water phosphotransferase, EC 2.7.9.2
   H2O + pyruvate + ATP ⇌ 2 H(+) + AMP + phosphoenolpyruvate + phosphate  (intracellular)
   Genes: AZOLI_p10291 or AZOLI_p10527 or AZOLI_p40106
   KEGG R00199

21. Acetate:CoA ligase (AMP-forming), EC 6.2.1.1
   diphosphate(3-) + AMP + acetyl-CoA(4-) ⇌ CoA + acetate + ATP  (intracellular)
   Genes: AZOLI_2526 or AZOLI_p10640 or MetaCyc_GJAA_3512_MONOMER or MetaCyc_GJAA_2345_MONOMER
   KEGG R00235

22. ATP:acetate phosphotransferase, EC 2.7.2.1, 2.7.2.15
   acetyl phosphate(2-) + ADP ⇌ acetate + ATP  (intracellular)
   Genes: AZOLI_0599 or AZOLI_p20461 or MetaCyc_GJAA_4251_MONOMER or MetaCyc_GJAA_559_MONOMER
   KEGG R00315

23. 3-hydroxypropionate:CoA ligase (AMP-forming), EC 6.2.1.36
   diphosphate(3-) + 3-hydroxypropanoyl-CoA(4-) + AMP ⇌ CoA + ATP + 3-hydroxypropanoate  (intracellular)
   Genes: MetaCyc_GJAA_2046_MONOMER
   KEGG R09286

24. Pyruvate:carbon-dioxide ligase (ADP-forming), EC 6.4.1.1
   pyruvate + ATP + bicarbonate ⇌ H(+) + oxaloacetate + ADP + phosphate  (intracellular)
   KEGG R00344

25. acetyl-CoA:oxaloacetate C-acetyltransferase [(pro-S)-carboxymethyl-forming, ADP-phosphorylating], EC 2.3.3.8, 4.1.3.6
   CoA + citrate + ATP ⇌ acetyl-CoA(4-) + oxaloacetate + ADP + phosphate  (intracellular)
   Genes: AZOLI_1088 or AZOLI_p50235 or AZOLI_0704
   KEGG R00352

26. Acetyl-CoA:acetyl-CoA C-acetyltransferase, EC 2.3.1.16, 2.3.1.9
   CoA + acetoacetyl-CoA(4-) ⇌ 2 acetyl-CoA(4-)  (intracellular)
   Genes: AZOLI_2388 or AZOLI_p10029 or AZOLI_p10676 or AZOLI_p30161
   KEGG R00238

27. acetyl-CoA:phosphate acetyltransferase, EC 2.3.1.8
   CoA + acetyl phosphate(2-) ⇌ acetyl-CoA(4-) + phosphate  (intracellular)
   Genes: AZOLI_0598 or MetaCyc_GJAA_4250_MONOMER or MetaCyc_GJAA_558_MONOMER
   KEGG R00230

28. Acetyl-CoA:carbon-dioxide ligase (ADP-forming), EC 6.4.1.2
   H(+) + malonyl-CoA(5-) + ADP + phosphate ⇌ acetyl-CoA(4-) + ATP + bicarbonate  (intracellular)
   Genes: AZOLI_0969 or AZOLI_0970 or AZOLI_2641 or AZOLI_2926 or AZOLI_p20718
   KEGG R00742

29. Propanoyl-CoA:carbon-dioxide ligase (ADP-forming), EC 6.4.1.3
   H(+) + (S)-methylmalonyl-CoA(5-) + ADP + phosphate ⇌ ATP + bicarbonate + propionyl-CoA(4-)  (intracellular)
   Genes: AZOLI_p30501 or AZOLI_p30502
   KEGG R01859

30. (3S)-citryl-CoA oxaloacetate-lyase (acetyl-CoA-forming), EC 4.1.3.34
   acetyl-CoA(4-) + oxaloacetate ⇌ (3S)-citryl-CoA(6-)  (intracellular)
   Genes: MetaCyc_GJAA_657_MONOMER
   KEGG R00354

31. citrate hydro-lyase (cis-aconitate-forming), EC 4.2.1.3, 4.2.1.4
   H2O + cis-aconitate(3-) ⇌ citrate  (intracellular)
   Genes: AZOLI_2533 or AZOLI_p30282 or MetaCyc_GJAA_4783_MONOMER or MetaCyc_GJAA_2352_MONOMER
   KEGG R01325

32. (R)-Methylmalonyl-CoA CoA-carbonylmutase, EC 5.4.99.2
   succinyl-CoA(5-) ⇌ (R)-methylmalonyl-CoA(5-)  (intracellular)
   Genes: AZOLI_p30500
   KEGG R00833

33. Methylmalonyl-CoA epimerase, EC 5.1.99.1
   (R)-methylmalonyl-CoA(5-) ⇌ (S)-methylmalonyl-CoA(5-)  (intracellular)
   Genes: AZOLI_2188
   KEGG R02765

34. 3-Hydroxypropionyl-CoA hydro-lyase, EC 4.2.1.116, 4.2.1.17
   H2O + acryloyl-CoA(4-) ⇌ 3-hydroxypropanoyl-CoA(4-)  (intracellular)
   Genes: AZOLI_1115 or AZOLI_3178 or MetaCyc_GJAA_2046_MONOMER
   KEGG R03045

Genes: AZOLI_2526, AZOLI_p10640, MetaCyc_GJAA_3512_MONOMER, MetaCyc_GJAA_2345_MONOMER, AZOLI_0205, AZOLI_0206, AZOLI_p10320, AZOLI_1439, AZOLI_p10015, MetaCyc_GJAA_2972_MONOMER, MetaCyc_GJAA_1343_MONOMER, AZOLI_2533, AZOLI_p30282, MetaCyc_GJAA_4783_MONOMER, MetaCyc_GJAA_2352_MONOMER, AZOLI_0207, AZOLI_p10514, AZOLI_p30356, AZOLI_p30575, AZOLI_p40260, AZOLI_p50063, AZOLI_p50301, AZOLI_1115, AZOLI_3178, MetaCyc_GJAA_5054_MONOMER, MetaCyc_GJAA_2983_MONOMER, MetaCyc_GJAA_3495_MONOMER, MetaCyc_GJAA_3548_MONOMER, MetaCyc_GJAA_1036_MONOMER, MetaCyc_GJAA_1678_MONOMER, MetaCyc_GJAA_1683_MONOMER, MetaCyc_GJAA_2553_MONOMER, AZOLI_2388, AZOLI_p10029, AZOLI_p10676, AZOLI_p30161, AZOLI_p30500, AZOLI_2188, AZOLI_p30501, AZOLI_p30502, MetaCyc_GJAA_2046_MONOMER, AZOLI_0598, MetaCyc_GJAA_4250_MONOMER, MetaCyc_GJAA_558_MONOMER, AZOLI_0599, AZOLI_p20461, MetaCyc_GJAA_4251_MONOMER, MetaCyc_GJAA_559_MONOMER, AZOLI_1681, AZOLI_1690, AZOLI_p50101, AZOLI_2969, AZOLI_0181, MetaCyc_GJAA_168_MONOMER, AZOLI_0969, AZOLI_0970, AZOLI_2641, AZOLI_2926, AZOLI_p20718, AZOLI_p10852, AZOLI_p40073, AZOLI_2811, AZOLI_2812, AZOLI_2813, AZOLI_2814, AZOLI_p10238, AZOLI_0755, MetaCyc_GJAA_702_MONOMER, AZOLI_2920, MetaCyc_GJAA_2712_MONOMER, AZOLI_1190, AZOLI_2745, AZOLI_p30165, AZOLI_0734, AZOLI_0735, AZOLI_0736, AZOLI_1329, AZOLI_1330, AZOLI_1331, AZOLI_1333, AZOLI_2619, AZOLI_p10011, AZOLI_p10579, AZOLI_p30290, AZOLI_p30577, AZOLI_p30578, AZOLI_p60039, AZOLI_p60040, AZOLI_p30297, MetaCyc_GJAA_4797_MONOMER, AZOLI_1088, AZOLI_p50235, AZOLI_0704, AZOLI_p10291, AZOLI_p10527, AZOLI_p40106, AZOLI_0203, AZOLI_0204, AZOLI_0634, AZOLI_0635, AZOLI_0637, AZOLI_p10068, AZOLI_p10069, AZOLI_p10070, AZOLI_p10072, AZOLI_p10713, AZOLI_p30033, AZOLI_p40297, AZOLI_p40298, AZOLI_p40299, MetaCyc_GJAA_5359_MONOMER, MetaCyc_GJAA_5361_MONOMER, MetaCyc_GJAA_3019_MONOMER, MetaCyc_GJAA_3020_MONOMER, MetaCyc_GJAA_3021_MONOMER, MetaCyc_GJAA_3023_MONOMER, MetaCyc_GJAA_593_MONOMER, MetaCyc_GJAA_596_MONOMER, MetaCyc_GJAA_657_MONOMER

Subsystem: Carbon fixation pathways in prokaryotes